One subsystem of Model Exported from COBRA Toolbox (emilpaulitz/PCM), a genome-scale metabolic model of an organism or community that the file does not name: 3 reactions and 2 genes.

1. palmitoyl-glycerolipid 3-E-desaturase, EC 1.14.19.43
   O2, oxygen [chloroplast] + 2 H+, proton [chloroplast] + 2 Reduced ferredoxin [chloroplast] + [GP0401] PG(18:1(9Z)/16:0), prokaryotic [chloroplastMembrane] -> 2 H2O, water [chloroplast] + 2 Oxidized ferredoxin [chloroplast] + [GP0401] PG(18:1(9Z)/16:1(3E)), prokaryotic [chloroplastMembrane]
   Genes: LOC119990057

2. phosphatidylglycerol-phosphate phosphatase, EC 3.1.3.27
   H2O, water [chloroplast] + [GP0501] PGP(18:1(9Z)/16:0), prokaryotic [chloroplastMembrane] -> Orthophosphate [chloroplast] + [GP0401] PG(18:1(9Z)/16:0), prokaryotic [chloroplastMembrane]
   KEGG R02029

3. omega-6 fatty acid desaturase, chloroplastic, EC 1.14.19.23
   O2, oxygen [chloroplast] + 2 H+, proton [chloroplast] + 2 Reduced ferredoxin [chloroplast] + [GP0401] PG(18:1(9Z)/16:1(3E)), prokaryotic [chloroplastMembrane] -> 2 H2O, water [chloroplast] + 2 Oxidized ferredoxin [chloroplast] + [GP0401] PG(18:2(9Z,12Z)/16:1(3E)), prokaryotic [chloroplastMembrane]
   Genes: LOC119997709

Subsystem: phosphatidylglycerol synthesis, chloroplast